Metabolic pathways - Listeria monocytogenes WSLC1042 (serotype 4b) (part 5 of 6)
KEGG pathway lmox01100
Organism: Listeria monocytogenes WSLC1042 (serotype 4b) (Prokaryotes > Bacteria > Bacilli > Listeria)
Genes are placed on KEGG's reference pathway by orthology. The organism may not use every step.

Further reactions:
* Deoxyguanosine <=> Guanine. Deoxyguanosine + Orthophosphate <=> Guanine + 2-Deoxy-D-ribose 1-phosphate (R01969, EC 2.4.2.1). Catalysed by purine-nucleoside phosphorylase: AX24_07550; purine-nucleoside phosphorylase: AX24_07045.
* GTP <=> dGTP. GTP + Formate <=> dGTP + CO2 + H2O (R11633, EC 1.1.98.6). Catalysed by ribonucleoside-triphosphate reductase (formate): AX24_14160.
* Dihydrofolate <=> Folate. Dihydrofolate + NAD+ <=> Folate + NADH + H+ (R02235, EC 1.5.1.3). Catalysed by dihydrofolate reductase: AX24_07135.
* Folate <=> Tetrahydrofolate. Tetrahydrofolate + 2 NAD+ <=> Folate + 2 NADH + 2 H+ (R00937, EC 1.5.1.3). Catalysed by dihydrofolate reductase: AX24_07135.
* Folinic acid <=> 5,10-Methenyltetrahydrofolate. ATP + Folinic acid + H+ <=> ADP + Orthophosphate + 5,10-Methenyltetrahydrofolate (R02301, EC 6.3.3.2). Catalysed by 5-formyltetrahydrofolate cyclo-ligase: AX24_04135.
* Tetrahydrofolate <=> 10-Formyltetrahydrofolate. L-Methionyl-tRNA + 10-Formyltetrahydrofolate <=> Tetrahydrofolate + N-Formylmethionyl-tRNA (R03940, EC 2.1.2.9). Catalysed by methionyl-tRNA formyltransferase: AX24_06880.
* Tetrahydrofolate <=> 5,10-Methenyltetrahydrofolate. 5'-Phosphoribosylglycinamide + 5,10-Methenyltetrahydrofolate + H2O <=> 5'-Phosphoribosyl-N-formylglycinamide + Tetrahydrofolate (R04326, EC 2.1.2.2). Catalysed by phosphoribosylglycinamide formyltransferase 1: AX24_06560.
* Folate <=> Tetrahydrofolate. Tetrahydrofolate + 2 NADP+ <=> Folate + 2 NADPH + 2 H+ (R00940, EC 1.5.1.3). Catalysed by dihydrofolate reductase: AX24_07135.
* Dihydrofolate <=> Folate. Dihydrofolate + NADP+ <=> Folate + NADPH + H+ (R02236, EC 1.5.1.3). Catalysed by dihydrofolate reductase: AX24_07135.
* L-Methionine <=> Methanethiol. O-Acetyl-L-homoserine + Methanethiol <=> L-Methionine + Acetate (R00651, EC 2.5.1.49). Catalysed by O-acetylhomoserine (thiol)-lyase: AX24_00255.
* Adenosine <=> Adenine. Adenosine + Orthophosphate <=> Adenine + alpha-D-Ribose 1-phosphate (R01561, EC 2.4.2.1). Catalysed by purine-nucleoside phosphorylase: AX24_07550; purine-nucleoside phosphorylase: AX24_07045.
* AMP <=> Adenine. AMP + Diphosphate <=> Adenine + 5-Phospho-alpha-D-ribose 1-diphosphate (R00190, EC 2.4.2.7). Catalysed by adenine phosphoribosyltransferase: AX24_05125.
* dATP <=> dADP. dATP + Pyruvate <=> dADP + Phosphoenolpyruvate (R01138, EC 2.7.1.40). Catalysed by pyruvate kinase: AX24_05370.
* dADP <=> dAMP. ATP + dAMP <=> ADP + dADP (R01547, EC 2.7.4.3). Catalysed by adenylate kinase: AX24_11070.
* dAMP <=> Deoxyadenosine. dAMP + H2O <=> Deoxyadenosine + Orthophosphate (R02088, EC 3.1.3.5). Catalysed by 5'-nucleotidase: AX24_13265.
* Deoxyadenosine <=> Adenine. Deoxyadenosine + Orthophosphate <=> Adenine + 2-Deoxy-D-ribose 1-phosphate (R02557, EC 2.4.2.1). Catalysed by purine-nucleoside phosphorylase: AX24_07550; purine-nucleoside phosphorylase: AX24_07045.
* ATP <=> dATP. ATP + Formate <=> dATP + CO2 + H2O (R11634, EC 1.1.98.6). Catalysed by ribonucleoside-triphosphate reductase (formate): AX24_14160.
* Methanesulfonic acid <=> Sulfite. Methanesulfonic acid + Reduced FMN + Oxygen <=> FMN + Sulfite + H2O + Formaldehyde (R10206, EC 1.14.14.34, 1.14.14.5). Catalysed by FMN reductase: AX24_09545.
* L-Methionine <=> L-Methionine S-oxide. L-Methionine + Thioredoxin disulfide + H2O <=> L-Methionine S-oxide + Thioredoxin (R02025, EC 1.8.4.14). Catalysed by L-methionine (R)-S-oxide reductase: AX24_05515.
* Cob(I)yrinate a,c diamide <=> Adenosyl cobyrinate a,c diamide. Cob(I)yrinate a,c diamide + ATP <=> Adenosyl cobyrinate a,c diamide + Triphosphate (R05220, EC 2.5.1.17). Catalysed by cob(I)alamin adenosyltransferase: AX24_03425.
* 1-(5'-Phosphoribosyl)-5-amino-4-imidazolecarboxamide <=> 5-Amino-4-imidazolecarboxyamide. 1-(5'-Phosphoribosyl)-5-amino-4-imidazolecarboxamide + Diphosphate <=> 5-Amino-4-imidazolecarboxyamide + 5-Phospho-alpha-D-ribose 1-diphosphate (R04378, EC 2.4.2.7). Catalysed by adenine phosphoribosyltransferase: AX24_05125.
* Hypoxanthine <=> Adenine. Adenine + H2O <=> Hypoxanthine + Ammonia (R01244, EC 3.5.4.2). Catalysed by adenine deaminase: AX24_06430.
* Hypoxanthine <=> Deoxyinosine. Deoxyinosine + Orthophosphate <=> Hypoxanthine + 2-Deoxy-D-ribose 1-phosphate (R02748, EC 2.4.2.1). Catalysed by purine-nucleoside phosphorylase: AX24_07550; purine-nucleoside phosphorylase: AX24_07045.
* IMP <=> Hypoxanthine. IMP + Diphosphate <=> Hypoxanthine + 5-Phospho-alpha-D-ribose 1-diphosphate (R01132, EC 2.4.2.8). Catalysed by bifunctional protein TilS/HprT: AX24_13710.
* Dimethylallyl diphosphate <=> tRNA containing 6-isopentenyladenosine. Dimethylallyl diphosphate + tRNA adenine <=> Diphosphate + tRNA containing 6-isopentenyladenosine (R01122, EC 2.5.1.75). Catalysed by tRNA dimethylallyltransferase: AX24_03925.
* 3-Methyl-2-oxobutanoic acid <=> [Dihydrolipoyllysine-residue (2-methylpropanoyl)transferase] S-(2-methylpropanoyl)dihydrolipoyllysine. 3-Methyl-2-oxobutanoic acid + Enzyme N6-(lipoyl)lysine <=> [Dihydrolipoyllysine-residue (2-methylpropanoyl)transferase] S-(2-methylpropanoyl)dihydrolipoyllysine + CO2 (R01701, EC 1.2.4.4). Catalysed by 2-oxoisovalerate dehydrogenase E1 component subunit alpha: AX24_04320; 2-oxoisovalerate dehydrogenase E1 component subunit beta: AX24_04325.
* 2-Oxobutanoate <=> Propanoyl-CoA. 2-Oxobutanoate + CoA <=> Propanoyl-CoA + Formate (R06987, EC 2.3.1.54). Catalysed by formate C-acetyltransferase: AX24_04515, AX24_07360.
* 2-Oxobutanoate <=> 2-(alpha-Hydroxypropyl)thiamine diphosphate. 2-Oxobutanoate + Thiamin diphosphate <=> 2-(alpha-Hydroxypropyl)thiamine diphosphate + CO2 (R10996, EC 1.2.4.4). Catalysed by 2-oxoisovalerate dehydrogenase E1 component subunit alpha: AX24_04320; 2-oxoisovalerate dehydrogenase E1 component subunit beta: AX24_04325.
* 2-(alpha-Hydroxypropyl)thiamine diphosphate <=> Enzyme N6-(S-propyldihydrolipoyl)lysine. 2-(alpha-Hydroxypropyl)thiamine diphosphate + Enzyme N6-(lipoyl)lysine <=> Enzyme N6-(S-propyldihydrolipoyl)lysine + Thiamin diphosphate (R10997, EC 1.2.4.4). Catalysed by 2-oxoisovalerate dehydrogenase E1 component subunit alpha: AX24_04320; 2-oxoisovalerate dehydrogenase E1 component subunit beta: AX24_04325.
* (S)-3-Methyl-2-oxopentanoic acid <=> [Dihydrolipoyllysine-residue (2-methylpropanoyl)transferase] S-(2-methylbutanoyl)dihydrolipoyllysine. (S)-3-Methyl-2-oxopentanoic acid + Enzyme N6-(lipoyl)lysine <=> [Dihydrolipoyllysine-residue (2-methylpropanoyl)transferase] S-(2-methylbutanoyl)dihydrolipoyllysine + CO2 (R04225, EC 1.2.4.4). Catalysed by 2-oxoisovalerate dehydrogenase E1 component subunit alpha: AX24_04320; 2-oxoisovalerate dehydrogenase E1 component subunit beta: AX24_04325.
* (S)-2-Methylbutanoyl-CoA <=> [Dihydrolipoyllysine-residue (2-methylpropanoyl)transferase] S-(2-methylbutanoyl)dihydrolipoyllysine. (S)-2-Methylbutanoyl-CoA + Enzyme N6-(dihydrolipoyl)lysine <=> CoA + [Dihydrolipoyllysine-residue (2-methylpropanoyl)transferase] S-(2-methylbutanoyl)dihydrolipoyllysine (R03174, EC 2.3.1.168). Catalysed by 2-oxoisovalerate dehydrogenase E2 component (dihydrolipoyl transacylase): AX24_04330.
* D-Fructose <=> D-Fructose 6-phosphate. ATP + D-Fructose <=> ADP + D-Fructose 6-phosphate (R00760, EC 2.7.1.4). Catalysed by fructokinase: AX24_01360.
* D-Fructose 1-phosphate <=> Glycerone phosphate. D-Fructose 1-phosphate <=> Glycerone phosphate + D-Glyceraldehyde (R02568, EC 4.1.2.13). Catalysed by fructose-bisphosphate aldolase, class II: AX24_08565, AX24_08570, AX24_14595.
* D-Fructose 1-phosphate <=> D-Fructose 1,6-bisphosphate. ATP + D-Fructose 1-phosphate <=> ADP + D-Fructose 1,6-bisphosphate (R13203, EC 2.7.1.56). Catalysed by 1-phosphofructokinase: AX24_08330, AX24_09470.
* D-Mannose <=> D-Mannose 6-phosphate. Protein N(pi)-phospho-L-histidine + D-Mannose <=> Protein histidine + D-Mannose 6-phosphate (R02630, EC 2.7.1.191). Catalysed by mannose PTS system EIIA component: AX24_01210, AX24_07750, AX24_12615; mannose PTS system EIIAB component: AX24_13090; mannose PTS system EIIC component: AX24_01200, AX24_12625, AX24_13095; mannose PTS system EIID component: AX24_01195, AX24_12630, AX24_13100.
* D-Fructose <=> D-Fructose 1-phosphate. Protein N(pi)-phospho-L-histidine + D-Fructose <=> Protein histidine + D-Fructose 1-phosphate (R03232, EC 2.7.1.202). Catalysed by fructose PTS system EIIA component: AX24_00440, AX24_08585, AX24_14585, AX24_14810, AX24_14935; fructose PTS system EIIB component: AX24_08580, AX24_14815, AX24_14940; fructose PTS system EIIBC or EIIC component: AX24_08575, AX24_09465, AX24_11800, AX24_14590, AX24_14820, AX24_14945.
* alpha-D-Glucose <=> beta-D-Glucose (R01602, EC 5.1.3.3). Catalysed by aldose 1-epimerase: AX24_10305.
* beta-D-Glucose <=> beta-D-Glucose 6-phosphate. ATP + beta-D-Glucose <=> ADP + beta-D-Glucose 6-phosphate (R01600, EC 2.7.1.2). Catalysed by glucokinase: AX24_04150.
* alpha-D-Glucose <=> Dextrin. Dextrin + H2O <=> D-Glucose + Dextrin (R01791, EC 3.2.1.10). Catalysed by oligo-1,6-glucosidase: AX24_13525, AX24_14000.
* alpha-D-Glucose 6-phosphate <=> alpha-D-Glucose. Protein N(pi)-phospho-L-histidine + D-Glucose <=> Protein histidine + alpha-D-Glucose 6-phosphate (R02738, EC 2.7.1.199). Catalysed by sugar PTS system EIIA component: AX24_02480.
* CMP <=> Cytidine. CMP + H2O <=> Cytidine + Orthophosphate (R00511, EC 3.1.3.5). Catalysed by 5'-nucleotidase: AX24_13265.
* Cytidine <=> Uridine. Cytidine + H2O <=> Uridine + Ammonia (R01878, EC 3.5.4.5). Catalysed by cytidine deaminase: AX24_04805.
* Uracil <=> Pseudouridine 5'-phosphate. Uracil + D-Ribose 5-phosphate <=> Pseudouridine 5'-phosphate + H2O (R01055, EC 4.2.1.70). Catalysed by pseudouridylate synthase: AX24_09490.
* Cytidine <=> Cytosine. Cytidine + Orthophosphate <=> Cytosine + alpha-D-Ribose 1-phosphate (R02296, EC 2.4.2.2). Catalysed by pyrimidine-nucleoside phosphorylase: deoA.
* CMP <=> Cytidine. ATP + Cytidine <=> ADP + CMP (R00513, EC 2.7.1.48). Catalysed by uridine kinase: AX24_04985.
* CMP <=> Cytidine. UTP + Cytidine <=> UDP + CMP (R00516). Catalysed by uridine kinase: AX24_04985.
* CMP <=> Cytidine. GTP + Cytidine <=> GDP + CMP (R00517, EC 2.7.1.48). Catalysed by uridine kinase: AX24_04985.
* CMP <=> Cytidine. dATP + Cytidine <=> dADP + CMP (R01548). Catalysed by uridine kinase: AX24_04985.
* CMP <=> Cytidine. dGTP + Cytidine <=> dGDP + CMP (R02091). Catalysed by uridine kinase: AX24_04985.
* CMP <=> Cytidine. dCTP + Cytidine <=> dCDP + CMP (R02371). Catalysed by uridine kinase: AX24_04985.
* CMP <=> Cytidine. dUTP + Cytidine <=> dUDP + CMP (R02372). Catalysed by uridine kinase: AX24_04985.
* CDP <=> CMP. ATP + CMP <=> ADP + CDP (R00512, EC 2.7.4.25). Catalysed by CMP/dCMP kinase: AX24_07475.
* dUDP <=> dUMP. ATP + dUMP <=> ADP + dUDP (R02098, EC 2.7.4.9). Catalysed by dTMP kinase: AX24_11535.
* dUMP <=> dCMP. dCMP + H2O <=> dUMP + Ammonia (R01663, EC 3.5.4.12). Catalysed by dCMP deaminase: AX24_04910.
* dUTP <=> UTP. UTP + Formate <=> dUTP + CO2 + H2O (R11635, EC 1.1.98.6). Catalysed by ribonucleoside-triphosphate reductase (formate): AX24_14160.
* CTP <=> dCTP. CTP + Formate <=> dCTP + CO2 + H2O (R11636, EC 1.1.98.6). Catalysed by ribonucleoside-triphosphate reductase (formate): AX24_14160.
* D-Lysine <=> 6-Amino-2-oxohexanoate. D-Lysine + 2-Oxo acid <=> 6-Amino-2-oxohexanoate + D-Amino acid (R02851, EC 2.6.1.21). Catalysed by D-alanine transaminase: AX24_05640.
* L-Serine <=> Dehydroalanine. L-Serine <=> Dehydroalanine + H2O (R00590, EC 4.3.1.17). Catalysed by L-serine dehydratase: AX24_06825, AX24_06830.
* L-Serine <=> 5,10-Methylenetetrahydromethanopterin. L-Serine + 5,6,7,8-Tetrahydromethanopterin <=> 5,10-Methylenetetrahydromethanopterin + Glycine + H2O (R09099, EC 2.1.2.1). Catalysed by glycine hydroxymethyltransferase: AX24_10650.
* Chitin <=> N-Acetyl-D-glucosamine. Chitin + H2O <=> N-Acetyl-D-glucosamine + Chitin (R01206, EC 3.2.1.14). Catalysed by chitinase: AX24_07185, AX24_13140.
* Chitin <=> Chitobiose. Chitin + H2O <=> Chitobiose + Chitin (R02334, EC 3.2.1.14). Catalysed by chitinase: AX24_07185, AX24_13140.
* Uroporphyrinogen I <=> Coproporphyrinogen I. Uroporphyrinogen I <=> Coproporphyrinogen I + 4 CO2 (R04972, EC 4.1.1.37). Catalysed by uroporphyrinogen decarboxylase: AX24_08970.
* Heme <=> Heme O. Heme + H2O + trans,trans-Farnesyl diphosphate <=> Heme O + Diphosphate (R07411, EC 2.5.1.141). Catalysed by heme o synthase: AX24_08115.
* Heme O <=> Heme A. Heme O + H2O + 2 Acceptor <=> Heme A + 2 Reduced acceptor (R07412, EC 1.17.99.9). Catalysed by heme a synthase: AX24_08120.
* Hydroxyproline <=> L-1-Pyrroline-3-hydroxy-5-carboxylate. Hydroxyproline + NAD+ <=> L-1-Pyrroline-3-hydroxy-5-carboxylate + NADH + H+ (R03291, EC 1.5.1.2). Catalysed by pyrroline-5-carboxylate reductase: AX24_04410, AX24_14740.
* Hydroxyproline <=> L-1-Pyrroline-3-hydroxy-5-carboxylate. Hydroxyproline + NADP+ <=> L-1-Pyrroline-3-hydroxy-5-carboxylate + NADPH + H+ (R03293, EC 1.5.1.2). Catalysed by pyrroline-5-carboxylate reductase: AX24_04410, AX24_14740.
* alpha-D-Ribose 1-phosphate <=> D-Ribose 5-phosphate (R01057, EC 5.4.2.2, 5.4.2.7). Catalysed by phosphoglucomutase: AX24_10300; phosphopentomutase: AX24_07555.
* UMP <=> Uridine. UMP + H2O <=> Uridine + Orthophosphate (R00963, EC 3.1.3.5). Catalysed by 5'-nucleotidase: AX24_13265.
* UMP <=> Uracil. UMP + Diphosphate <=> Uracil + 5-Phospho-alpha-D-ribose 1-diphosphate (R00966, EC 2.4.2.9). Catalysed by uracil phosphoribosyltransferase: upp (AX24_10645); pyrimidine operon attenuation protein / uracil phosphoribosyltransferase: AX24_06965.
* UMP <=> Uridine. UTP + Uridine <=> UDP + UMP (R00967). Catalysed by uridine kinase: AX24_04985.
* UMP <=> Uridine. GTP + Uridine <=> GDP + UMP (R00968, EC 2.7.1.48). Catalysed by uridine kinase: AX24_04985.
* UMP <=> Uridine. ITP + Uridine <=> IDP + UMP (R00970). Catalysed by uridine kinase: AX24_04985.
* UMP <=> Uridine. dGTP + Uridine <=> dGDP + UMP (R01880). Catalysed by uridine kinase: AX24_04985.
* UMP <=> Uridine. dTTP + Uridine <=> dTDP + UMP (R02097). Catalysed by uridine kinase: AX24_04985.
* UMP <=> Uridine. dCTP + Uridine <=> dCDP + UMP (R02327). Catalysed by uridine kinase: AX24_04985.
* UMP <=> Uridine. dUTP + Uridine <=> dUDP + UMP (R02332). Catalysed by uridine kinase: AX24_04985.
* Thiamin diphosphate <=> Thiamin monophosphate. Thiamin diphosphate + H2O <=> Thiamin monophosphate + Orthophosphate (R00615, EC 3.6.1.-). Catalysed by ribosome biogenesis GTPase / thiamine phosphate phosphatase: AX24_04115, AX24_06860.
* Thiamin diphosphate <=> Thiamin triphosphate. Thiamin diphosphate + ADP <=> Thiamin triphosphate + AMP (R11319, EC 2.7.4.3). Catalysed by adenylate kinase: AX24_11070.
* 1-Phosphatidyl-D-myo-inositol <=> Inositol 1-phosphate. 1-Phosphatidyl-D-myo-inositol + H2O <=> Inositol 1-phosphate + 1,2-Diacyl-sn-glycerol (R03332, EC 3.1.4.3, 4.6.1.13). Catalysed by phospholipase C: AX24_13635; 1-phosphatidylinositol phosphodiesterase: AX24_13615.
* Inositol 1-phosphate <=> myo-Inositol. Inositol 1-phosphate + H2O <=> myo-Inositol + Orthophosphate (R01185, EC 3.1.3.25). Catalysed by myo-inositol-1(or 4)-monophosphatase: AX24_02720.
* 3D-3,5/4-Trihydroxycyclohexane-1,2-dione <=> 5-Deoxy-D-glucuronate. 3D-3,5/4-Trihydroxycyclohexane-1,2-dione + H2O <=> 5-Deoxy-D-glucuronate (R08603, EC 3.7.1.22). Catalysed by 3D-(3,5/4)-trihydroxycyclohexane-1,2-dione acylhydrolase (decyclizing): AX24_14690.
* 5-Deoxy-D-glucuronate <=> 2-Deoxy-5-keto-D-gluconic acid (R08503, EC 5.3.1.30). Catalysed by 5-deoxy-glucuronate isomerase: AX24_14680.
* Links Menaquinol and Menaquinone. 2 Menaquinol + Oxygen + n H+ <=> 2 Menaquinone + 2 H2O + n H+ (R09492, EC 7.1.1.5). Catalysed by cytochrome aa3-600 menaquinol oxidase subunit II: AX24_12575; cytochrome aa3-600 menaquinol oxidase subunit I: AX24_12580; cytochrome aa3-600 menaquinol oxidase subunit III: AX24_12585; cytochrome aa3-600 menaquinol oxidase subunit IV: AX24_12590.
* Menaquinone <=> Menaquinol. Menaquinone + H+ + NADH <=> Menaquinol + NAD+ (R02964, EC 1.6.5.2). Catalysed by NAD(P)H dehydrogenase (quinone): AX24_06705; NAD(P)H dehydrogenase (quinone): AX24_15110.
* 2-Polyprenyl-6-methoxy-1,4-benzoquinone <=> 2-Polyprenyl-3-methyl-6-methoxy-1,4-benzoquinone. 2-Polyprenyl-6-methoxy-1,4-benzoquinone + S-Adenosyl-L-methionine <=> 2-Polyprenyl-3-methyl-6-methoxy-1,4-benzoquinone + S-Adenosyl-L-homocysteine (R08774). Catalysed by demethylmenaquinone methyltransferase / 2-methoxy-6-polyprenyl-1,4-benzoquinol methylase: AX24_07430.
* Links Ubiquinol and Ubiquinone. 2 Ubiquinol + Oxygen + 4 H+ <=> 2 Ubiquinone + 2 H2O + 4 H+ (R11325, EC 7.1.1.7). Catalysed by cytochrome bd ubiquinol oxidase subunit I: AX24_11690; cytochrome bd ubiquinol oxidase subunit II: AX24_11685.
* meso-2,6-Diaminoheptanedioate <=> UDP-N-acetylmuramoyl-L-alanyl-gamma-D-glutamyl-meso-2,6-diaminopimelate. ATP + UDP-N-acetylmuramoyl-L-alanyl-D-glutamate + meso-2,6-Diaminoheptanedioate <=> ADP + Orthophosphate + UDP-N-acetylmuramoyl-L-alanyl-gamma-D-glutamyl-meso-2,6-diaminopimelate (R02788, EC 6.3.2.13). Catalysed by UDP-N-acetylmuramoyl-L-alanyl-D-glutamate--2,6-diaminopimelate ligase: AX24_08010.
* UDP-N-acetylmuramoyl-L-alanyl-gamma-D-glutamyl-meso-2,6-diaminopimelate <=> UDP-N-acetylmuramoyl-L-alanyl-D-glutamyl-6-carboxy-L-lysyl-D-alanyl-D-alanine. ATP + UDP-N-acetylmuramoyl-L-alanyl-gamma-D-glutamyl-meso-2,6-diaminopimelate + D-Alanyl-D-alanine <=> ADP + Orthophosphate + UDP-N-acetylmuramoyl-L-alanyl-D-glutamyl-6-carboxy-L-lysyl-D-alanyl-D-alanine (R04617, EC 6.3.2.10). Catalysed by UDP-N-acetylmuramoyl-tripeptide--D-alanyl-D-alanine ligase: AX24_01615.
* UDP-N-acetylmuramoyl-L-alanyl-D-glutamyl-6-carboxy-L-lysyl-D-alanyl-D-alanine <=> Undecaprenyl-diphospho-N-acetylmuramoyl-L-alanyl-D-glutamyl-meso-2,6-diaminopimeloyl-D-alanyl-D-alanine. UDP-N-acetylmuramoyl-L-alanyl-D-glutamyl-6-carboxy-L-lysyl-D-alanyl-D-alanine + di-trans,poly-cis-Undecaprenyl phosphate <=> UMP + Undecaprenyl-diphospho-N-acetylmuramoyl-L-alanyl-D-glutamyl-meso-2,6-diaminopimeloyl-D-alanyl-D-alanine (R05630, EC 2.7.8.13). Catalysed by phospho-N-acetylmuramoyl-pentapeptide-transferase: AX24_08005.
* Undecaprenyl-diphospho-N-acetylmuramoyl-L-alanyl-D-glutamyl-meso-2,6-diaminopimeloyl-D-alanyl-D-alanine <=> Undecaprenyl-diphospho-N-acetylmuramoyl-(N-acetylglucosamine)-L-alanyl-D-glutamyl-meso-2,6-diaminopimeloyl-D-alanyl-D-alanine. Undecaprenyl-diphospho-N-acetylmuramoyl-L-alanyl-D-glutamyl-meso-2,6-diaminopimeloyl-D-alanyl-D-alanine + UDP-N-acetyl-alpha-D-glucosamine <=> Undecaprenyl-diphospho-N-acetylmuramoyl-(N-acetylglucosamine)-L-alanyl-D-glutamyl-meso-2,6-diaminopimeloyl-D-alanyl-D-alanine + UDP (R05032, EC 2.4.1.227). Catalysed by UDP-N-acetylglucosamine--N-acetylmuramyl-(pentapeptide) pyrophosphoryl-undecaprenol N-acetylglucosamine transferase: AX24_07990.
* Sucrose <=> D-Glucose + D-Fructose. Sucrose + H2O <=> D-Fructose + D-Glucose (R00801, EC 3.2.1.10, 3.2.1.20). Catalysed by oligo-1,6-glucosidase: AX24_13525, AX24_14000; alpha-glucosidase: AX24_13520.
* Sucrose <=> D-Glucose 1-phosphate. Sucrose + Orthophosphate <=> D-Fructose + D-Glucose 1-phosphate (R00803, EC 2.4.1.7). Catalysed by sucrose phosphorylase: AX24_14005.
* alpha,alpha'-Trehalose 6-phosphate <=> D-Glucose. H2O + alpha,alpha'-Trehalose 6-phosphate <=> D-Glucose + D-Glucose 6-phosphate (R00837, EC 3.2.1.93). Catalysed by trehalose-6-phosphate hydrolase: AX24_01645, AX24_03720.
* Cellobiose <=> D-Glucose. Cellobiose + H2O <=> 2 D-Glucose (R00306, EC 3.2.1.21). Catalysed by beta-glucosidase: AX24_06360, AX24_12085; beta-glucosidase: AX24_14640.
* Cellodextrin <=> Cellobiose. Cellodextrin + (n-2) H2O <=> (n-2) D-Glucose + Cellobiose (R02887, EC 3.2.1.21). Catalysed by beta-glucosidase: AX24_06360, AX24_12085; beta-glucosidase: AX24_14640.
* beta-D-Glucoside <=> D-Glucose. beta-D-Glucoside + H2O <=> D-Glucose + ROH (R03527, EC 3.2.1.21). Catalysed by beta-glucosidase: AX24_06360, AX24_12085; beta-glucosidase: AX24_14640.
* L-Xylulose <=> L-Xylulose 1-phosphate. ATP + L-Xylulose <=> ADP + L-Xylulose 1-phosphate (R01902, EC 2.7.1.5). Catalysed by rhamnulokinase: AX24_12445.
* L-Xylulose 1-phosphate <=> Glycolaldehyde. L-Xylulose 1-phosphate <=> Glycerone phosphate + Glycolaldehyde (R01785, EC 4.1.2.19). Catalysed by rhamnulose-1-phosphate aldolase: AX24_12435.
* O-Succinyl-L-homoserine <=> 2-Oxobutanoate. O-Succinyl-L-homoserine + H2O <=> 2-Oxobutanoate + Succinate + Ammonia (R00999, EC 2.5.1.48). Catalysed by cystathionine gamma-synthase: AX24_05970.
* O-Succinyl-L-homoserine <=> L-Homocysteine. O-Succinyl-L-homoserine + Hydrogen sulfide <=> L-Homocysteine + Succinate (R01288, EC 2.5.1.48). Catalysed by cystathionine gamma-synthase: AX24_05970.
* (Indol-3-yl)acetamide <=> Indole-3-acetate. (Indol-3-yl)acetamide + H2O <=> Indole-3-acetate + Ammonia (R03096, EC 3.5.1.4). Catalysed by amidase: AX24_01570, AX24_11025.
* 3-Hydroxyanthranilate <=> Cinnavalininate. 2 3-Hydroxyanthranilate + 4 Oxygen <=> Cinnavalininate + 2 Superoxide + 2 Hydrogen peroxide + 2 H+ (R02670, EC 1.11.1.6). Catalysed by catalase: AX24_12105.
* Nicotinate D-ribonucleotide <=> Nicotinate. Nicotinate D-ribonucleotide + Diphosphate + ADP + Orthophosphate <=> Nicotinate + 5-Phospho-alpha-D-ribose 1-diphosphate + ATP + H2O + H+ (R01724, EC 6.3.4.21). Catalysed by nicotinate phosphoribosyltransferase: AX24_02850.
* Nicotinate <=> Nicotinamide. Nicotinamide + H2O <=> Nicotinate + Ammonia (R01268, EC 3.5.1.19). Catalysed by nicotinamidase/pyrazinamidase: AX24_10825.
* Nicotinate D-ribonucleotide <=> Nicotinate D-ribonucleoside. Nicotinate D-ribonucleotide + H2O <=> Nicotinate D-ribonucleoside + Orthophosphate (R03346, EC 3.1.3.5). Catalysed by 5'-nucleotidase: AX24_13265.
* Nicotinate D-ribonucleoside <=> Nicotinate. Nicotinate D-ribonucleoside + Orthophosphate <=> Nicotinate + alpha-D-Ribose 1-phosphate + H+ (R02295, EC 2.4.2.1). Catalysed by purine-nucleoside phosphorylase: AX24_07550; purine-nucleoside phosphorylase: AX24_07045.
* NAD+ <=> NADP+. ATP + NAD+ <=> ADP + NADP+ (R00104, EC 2.7.1.23). Catalysed by NAD+ kinase: ppnK (AX24_02220), ppnK (AX24_05460).
* NAD+ <=> Nicotinamide. NAD+ + Histone N6-acetyl-L-lysine + H2O <=> Nicotinamide + Histone-L-lysine + O-Acetyl-ADP-ribose + H+ (R10633, EC 2.3.1.286). Catalysed by NAD-dependent protein deacetylase/lipoamidase: AX24_11830.
* NAD+ <=> Nicotinamide. NAD+ + Protein N6-acetyl-L-lysine + H2O <=> Nicotinamide + Protein lysine + O-Acetyl-ADP-ribose + H+ (R10634, EC 2.3.1.286). Catalysed by NAD-dependent protein deacetylase/lipoamidase: AX24_11830.
* dGDP <=> dGTP. dGTP + Pyruvate <=> dGDP + Phosphoenolpyruvate (R01858, EC 2.7.1.40). Catalysed by pyruvate kinase: AX24_05370.
* dGDP <=> dGMP. ATP + dGMP <=> ADP + dGDP (R02090, EC 2.7.4.8). Catalysed by guanylate kinase: AX24_06900.
* dCDP <=> dCMP. ATP + dCMP <=> ADP + dCDP (R01665, EC 2.7.4.25). Catalysed by CMP/dCMP kinase: AX24_07475.
* Links Enzyme N6-(lipoyl)lysine + 4-Methyl-2-oxopentanoate and [Dihydrolipoyllysine-residue (2-methylpropanoyl)transferase] S-(3-methylbutanoyl)dihydrolipoyllysine. 4-Methyl-2-oxopentanoate + Enzyme N6-(lipoyl)lysine <=> [Dihydrolipoyllysine-residue (2-methylpropanoyl)transferase] S-(3-methylbutanoyl)dihydrolipoyllysine + CO2 (R01702, EC 1.2.4.4). Catalysed by 2-oxoisovalerate dehydrogenase E1 component subunit alpha: AX24_04320; 2-oxoisovalerate dehydrogenase E1 component subunit beta: AX24_04325.
* L-Alanine <=> Pyruvate. L-Alanine + NAD+ + H2O <=> Pyruvate + Ammonia + NADH + H+ (R00396, EC 1.4.1.1). Catalysed by alanine dehydrogenase: AX24_05420.
* L-Alanine <=> D-Alanine (R00401, EC 5.1.1.1). Catalysed by alanine racemase: AX24_01775.
* 2,3-Dihydroxytoluene <=> 2-Hydroxy-6-keto-2,4-heptadienoate. 2,3-Dihydroxytoluene + Oxygen <=> 2-Hydroxy-6-keto-2,4-heptadienoate (R04089, EC 1.13.11.2). Catalysed by catechol 2,3-dioxygenase: AX24_00535.
* Formate <=> CO2. Formate + NAD+ <=> H+ + CO2 + NADH (R00519, EC 1.17.1.9). Catalysed by formate dehydrogenase major subunit: AX24_10905.
* L-Citrulline <=> L-Arginine. L-Arginine + H2O <=> L-Citrulline + Ammonia (R00552, EC 3.5.3.6). Catalysed by arginine deiminase: AX24_12755.
* 4-Guanidinobutanamide <=> 4-Guanidinobutanoate. 4-Guanidinobutanamide + H2O <=> 4-Guanidinobutanoate + Ammonia (R03180, EC 3.5.1.4). Catalysed by amidase: AX24_01570, AX24_11025.
* D-Arginine <=> 5-Guanidino-2-oxopentanoate. D-Arginine + 2-Oxo acid <=> 5-Guanidino-2-oxopentanoate + D-Amino acid (R02924, EC 2.6.1.21). Catalysed by D-alanine transaminase: AX24_05640.
* Indole <=> L-Tryptophan. L-Serine + Indole <=> L-Tryptophan + H2O (R00674, EC 4.2.1.20). Catalysed by tryptophan synthase alpha chain: AX24_05680; tryptophan synthase beta chain: AX24_05685.
* Pyridoxamine phosphate <=> Pyridoxamine. ATP + Pyridoxamine <=> ADP + Pyridoxamine phosphate (R02493, EC 2.7.1.35). Catalysed by pyridoxine kinase: AX24_00640.
* D-Gluconic acid <=> 6-Phospho-D-gluconate. ATP + D-Gluconic acid <=> ADP + 6-Phospho-D-gluconate (R01737, EC 2.7.1.12). Catalysed by gluconokinase: AX24_11655.
* O-Phospho-L-serine <=> L-Cysteine. O-Phospho-L-serine + Hydrogen sulfide <=> L-Cysteine + Orthophosphate (R07274, EC 2.5.1.47). Catalysed by cysteine synthase: AX24_13730.
* Thiamine <=> 5-(2-Hydroxyethyl)-4-methylthiazole + 4-Amino-5-hydroxymethyl-2-methylpyrimidine. Thiamine + H2O <=> 4-Amino-5-hydroxymethyl-2-methylpyrimidine + 5-(2-Hydroxyethyl)-4-methylthiazole + H+ (R02133, EC 3.5.99.2). Catalysed by thiaminase (transcriptional activator TenA): AX24_14350.
* 4-Amino-5-aminomethyl-2-methylpyrimidine <=> 4-Amino-5-hydroxymethyl-2-methylpyrimidine. 4-Amino-5-aminomethyl-2-methylpyrimidine + H2O <=> 4-Amino-5-hydroxymethyl-2-methylpyrimidine + Ammonia (R09993, EC 3.5.99.2). Catalysed by thiaminase (transcriptional activator TenA): AX24_14350.
* Thymine <=> Thymidine. Thymidine + Orthophosphate <=> Thymine + 2-Deoxy-D-ribose 1-phosphate (R01570, EC 2.4.2.2). Catalysed by pyrimidine-nucleoside phosphorylase: deoA.
* Thymidine <=> dTMP. ATP + Thymidine <=> ADP + dTMP (R01567, EC 2.7.1.21). Catalysed by thymidine kinase: AX24_10675.
* Thymidine <=> dTMP. dTMP + H2O <=> Thymidine + Orthophosphate (R01569, EC 3.1.3.5). Catalysed by 5'-nucleotidase: AX24_13265.
* Biotin <=> Biotinyl-5'-AMP. ATP + Biotin <=> Diphosphate + Biotinyl-5'-AMP (R01074, EC 6.3.4.15). Catalysed by BirA family transcriptional regulator, biotin operon repressor / biotin---[acetyl-CoA-carboxylase] ligase: AX24_07295.
* Biotinyl-5'-AMP <=> Holo-[carboxylase]. Biotinyl-5'-AMP + Apo-[carboxylase] <=> AMP + Holo-[carboxylase] (R05145, EC 6.3.4.15). Catalysed by BirA family transcriptional regulator, biotin operon repressor / biotin---[acetyl-CoA-carboxylase] ligase: AX24_07295.
* Allantoate <=> (S)-Ureidoglycine. Allantoate + H2O <=> (S)-Ureidoglycine + Ammonia + CO2 (R02423, EC 3.5.3.9). Catalysed by allantoate deiminase: AX24_15610.
* HCO3- <=> CO2. HCO3- + H+ <=> CO2 + H2O (R10092, EC 4.2.1.1). Catalysed by carbonic anhydrase: AX24_01350.
* Starch <=> Dextrin. Starch <=> Dextrin + Maltose (R02112, EC 3.2.1.133). Catalysed by cyclomaltodextrinase / maltogenic alpha-amylase / neopullulanase: AX24_08505.
* Cyclomaltodextrin <=> Maltodextrin. Cyclomaltodextrin + H2O <=> Maltodextrin (R03122, EC 3.2.1.54). Catalysed by cyclomaltodextrinase / maltogenic alpha-amylase / neopullulanase: AX24_08505.
* Maltodextrin <=> Maltose. Maltodextrin + H2O <=> Maltose (R11262, EC 3.2.1.133). Catalysed by cyclomaltodextrinase / maltogenic alpha-amylase / neopullulanase: AX24_08505.
* Maltose <=> D-Glucose. Maltose + H2O <=> 2 D-Glucose (R00028, EC 3.2.1.20). Catalysed by alpha-glucosidase: AX24_13520.
* Maltose <=> D-Glucose. Maltose + Orthophosphate <=> D-Glucose + beta-D-Glucose 1-phosphate (R01555, EC 2.4.1.8). Catalysed by maltose phosphorylase: AX24_08480.
* Tetrahydrobiopterin <=> 7,8-Dihydrobiopterin. Tetrahydrobiopterin + NADP+ <=> 7,8-Dihydrobiopterin + NADPH + H+ (R11765, EC 1.5.1.3). Catalysed by dihydrofolate reductase: AX24_07135.
* Naringenin <=> Naringenin 7-O-beta-D-glucoside. Naringenin 7-O-beta-D-glucoside + H2O <=> Naringenin + beta-D-Glucose (R13081, EC 3.2.1.21). Catalysed by beta-glucosidase: AX24_06360, AX24_12085; beta-glucosidase: AX24_14640.
* (S)-4-Hydroxymandelonitrile <=> Dhurrin. Dhurrin + H2O <=> (S)-4-Hydroxymandelonitrile + beta-D-Glucose (R10035, EC 3.2.1.21). Catalysed by beta-glucosidase: AX24_06360, AX24_12085; beta-glucosidase: AX24_14640.
* Reduced FMN <=> FMN. Reduced FMN + NADP+ <=> FMN + NADPH + H+ (R05706, EC 1.5.1.38, 1.5.1.39). Catalysed by FMN reductase: AX24_09545; FMN reductase (NADPH): AX24_02060, AX24_14265; FMN reductase [NAD(P)H]: AX24_08420.
* Molybdoenzyme molybdenum cofactor <=> Guanylyl molybdenum cofactor. Molybdoenzyme molybdenum cofactor + GTP <=> Guanylyl molybdenum cofactor + Diphosphate (R11581, EC 2.7.7.77). Catalysed by molybdenum cofactor guanylyltransferase: AX24_02585.
* Propanoate <=> Propanoyl-CoA. ATP + Propanoate + CoA <=> AMP + Diphosphate + Propanoyl-CoA (R00925, EC 6.2.1.1). Catalysed by acetyl-CoA synthetase: AX24_11700.
* Propanoate <=> Propanoyl-CoA. Acetyl-CoA + Propanoate <=> Acetate + Propanoyl-CoA (R00928, EC 2.8.3.1). Catalysed by propionate CoA-transferase: AX24_08765.
* Propanoate <=> Propanoyl phosphate. ATP + Propanoate <=> ADP + Propanoyl phosphate (R01353, EC 2.7.2.1). Catalysed by acetate kinase: AX24_03210, AX24_05430.
